Blood group biosynthesis in Homo sapiens
Subsystem of blankName (saracardoso/Metabolic_Models), a genome-scale metabolic model of Homo sapiens. It holds 49 reactions and 16 genes.

1. MAR08275, EC 2.4.1.206
   LacCer pool + UDP-N-acetylglucosamine -> H+ + lc3Cer + UDP  (Golgi apparatus)
   Genes: B3GNT5

2. MAR08276, EC 2.4.1.-
   lc3Cer + UDP-galactose -> H+ + lc4Cer + UDP  (Golgi apparatus)
   Genes: B3GALT5

3. MAR08262, EC 2.4.1.69
   GDP-L-fucose + lc4Cer -> GDP + H+ + type I H glycolipid  (Golgi apparatus)
   Genes: FUT1 or FUT2

4. MAR08263
   type I H glycolipid + UDP-N-acetyl-D-galactosamine -> H+ + type I A glycolipid + UDP  (Golgi apparatus)
   Genes: ABO Closed in the default model.

5. MAR08264, EC 2.4.1.65
   GDP-L-fucose + type I A glycolipid -> fucacgalfucgalacglcgalgluside heparan sulfate + GDP + H+  (Golgi apparatus)
   Genes: FUT5 or FUT6 or FUT3 Closed in the default model.

6. MAR08267, EC 2.4.1.40
   type I H glycolipid + UDP-galactose -> H+ + type I B glycolipid + UDP  (Golgi apparatus)
   Genes: ABO Closed in the default model.

7. MAR08268, EC 2.4.1.65
   GDP-L-fucose + type I B glycolipid -> fucgalfucgalacglcgalgluside heparan sulfate + GDP + H+  (Golgi apparatus)
   Genes: FUT5 or FUT6 or FUT3 Closed in the default model.

8. MAR08271, EC 2.4.1.65
   GDP-L-fucose + type I H glycolipid -> GDP + glycolipid + H+  (Golgi apparatus)
   Genes: FUT5 or FUT6 or FUT3 Closed in the default model.

9. Fucosyltransferase 3 (Galactoside 3 (4)-L-Fucosyltransferase, Lewis Blood Group Included) 1 (MAR01118), EC 2.4.1.65
   GDP-L-fucose + type I H glycolipid -> GDP + H+ + Leb Glycolipid  (Golgi apparatus)
   Genes: FUT3
   Evidence: PMID 12424536, 12493760, 1977660

10. MAR08318, EC 2.4.99.6
   CMP-N-acetylneuraminate + lc4Cer -> acngalacglcgalgluside heparan sulfate + CMP + H+  (Golgi apparatus)
   Genes: ST3GAL4 or ST3GAL3

11. MAR08319
   acngalacglcgalgluside heparan sulfate + GDP-L-fucose -> GDP + H+ + IV3Neu5Ac,III4Fuc-Lc4Cer  (Golgi apparatus)
   Genes: FUT3

12. MAR08277, EC 2.4.1.-
   lc3Cer + UDP-galactose -> H+ + lactoneotetraosylceramide + UDP  (Golgi apparatus)
   Genes: B3GNT3

13. MAR08278, EC 2.4.1.-
   lactoneotetraosylceramide + UDP-N-acetylglucosamine -> H+ + nLc5Cer + UDP  (Golgi apparatus)
   Genes: B3GNT2

14. MAR08279, EC 2.4.1.-
   nLc5Cer [Golgi apparatus] + UDP-galactose [Golgi apparatus] -> H+ [Golgi apparatus] + nLc6Cer [cytosol] + UDP [Golgi apparatus]
   Genes: B3GNT3 Closed in the default model.

15. UDP-GlcNac:Betagal Beta-1, 3-N-Acetylglucosaminyltransferase 3, Golgi Apparatus (MAR00081)
   nLc5Cer + UDP-galactose -> H+ + nLc6Cer + UDP  (Golgi apparatus)
   Genes: B3GNT3
   Evidence: PMID 10072769

16. MAR08291, EC 2.4.1.69
   GDP-L-fucose + nLc6Cer -> GDP + H+ + VI2Fuc-nLc6  (Golgi apparatus)
   Genes: FUT1 or FUT2 Closed in the default model.

17. MAR08292, EC 2.4.1.40
   UDP-N-acetyl-D-galactosamine + VI2Fuc-nLc6 -> acgalfucgalacglcgal14acglcgalgluside heparan sulfate + H+ + UDP  (Golgi apparatus)
   Genes: ABO Closed in the default model.

18. MAR08293, EC 2.4.1.-
   acgalfucgalacglcgal14acglcgalgluside heparan sulfate + UDP-galactose -> galacgalfucgalacglcgal14acglcgalgluside heparan sulfate + H+ + UDP  (Golgi apparatus)
   Genes: B3GNT3 Closed in the default model.

19. MAR08294, EC 2.4.1.69
   galacgalfucgalacglcgal14acglcgalgluside heparan sulfate + GDP-L-fucose -> fucgalacgalfucgalacglcgal14acglcgalgluside heparan sulfate + GDP + H+  (Golgi apparatus)
   Genes: FUT1 or FUT2 Closed in the default model.

20. MAR08295, EC 2.4.1.40
   fucgalacgalfucgalacglcgal14acglcgalgluside heparan sulfate + UDP-N-acetyl-D-galactosamine -> H+ + type IIIAb + UDP  (Golgi apparatus)
   Genes: ABO Closed in the default model.

21. MAR08298, EC 2.4.1.40
   UDP-galactose + VI2Fuc-nLc6 -> galfucgalacglcgal14acglcgalgluside heparan sulfate + H+ + UDP  (Golgi apparatus)
   Genes: ABO Closed in the default model.

22. MAR08330, EC 2.4.1.-
   GDP-L-fucose + VI2Fuc-nLc6 -> fucfucgalacglcgal14acglcgalgluside heparan sulfate + GDP + H+  (Golgi apparatus)
   Genes: FUT9 Closed in the default model.

23. MAR08331, EC 2.4.1.-
   fucfucgalacglcgal14acglcgalgluside heparan sulfate + GDP-L-fucose -> fucfucfucgalacglcgal14acglcgalgluside heparan sulfate + GDP + H+  (Golgi apparatus)
   Genes: FUT9 Closed in the default model.

24. MAR08305
   nLc6Cer + UDP-N-acetylglucosamine -> H+ + nLc7Cer + UDP  (Golgi apparatus)
   Genes: B3GNT2

25. MAR08306, EC 2.4.1.-
   nLc7Cer + UDP-galactose -> H+ + nLc8Cer + UDP  (Golgi apparatus)
   Genes: B3GNT3

26. MAR08307, EC 2.4.1.-
   GDP-L-fucose + nLc8Cer -> fucgalacglc13galacglcgal14acglcgalgluside heparan sulfate + GDP + H+  (Golgi apparatus)
   Genes: FUT9

27. MAR08308, EC 2.4.1.-
   fucgalacglc13galacglcgal14acglcgalgluside heparan sulfate + GDP-L-fucose -> fucfucgalacglc13galacglcgal14acglcgalgluside heparan sulfate + GDP + H+  (Golgi apparatus)
   Genes: FUT9

28. MAR08309, EC 2.4.1.-
   fucfucgalacglc13galacglcgal14acglcgalgluside heparan sulfate + GDP-L-fucose -> fucfucfucgalacglc13galacglcgal14acglcgalgluside heparan sulfate + GDP + H+  (Golgi apparatus)
   Genes: FUT9

29. MAR08316, EC 2.4.1.150
   nLc6Cer + UDP-N-acetylglucosamine -> G00077 + H+ + UDP  (Golgi apparatus)
   Genes: GCNT2 Closed in the default model.

30. MAR08317, EC 2.4.1.-
   G00077 [Golgi apparatus] + UDP-galactose [Golgi apparatus] -> H+ [cytosol] + iso-nLc8Cer [cytosol] + UDP [Golgi apparatus]
   Genes: B3GNT3 Closed in the default model.

31. UDP-GlcNac:Betagal Beta-1, 3-N-Acetylglucosaminyltransferase 3, Golgi Apparatus (MAR00082)
   G00077 + UDP-galactose -> H+ + UDP + I-Antigen  (Golgi apparatus)
   Genes: B3GNT3
   Evidence: PMID 10072769 Closed in the default model.

32. Galactoside 2-Alpha-L-Fucosyltransferase 1 (MAR01083), EC 2.4.1.69
   2 GDP-L-fucose + I-Antigen -> fucfucgalacglcgalacglcgal14acglcgalgluside heparan sulfate + 2 GDP + 2 H+  (Golgi apparatus)
   Genes: FUT1
   Evidence: PMID 2118655 Closed in the default model.

33. MAR08302, EC 2.4.1.40
   fucfucgalacglcgalacglcgal14acglcgalgluside heparan sulfate + 2 UDP-galactose -> galgalfucfucgalacglcgalacglcgal14acglcgalgluside heparan sulfate + 2 H+ + 2 UDP  (Golgi apparatus)
   Genes: ABO Closed in the default model.

34. MAR08332, EC 2.4.1.-
   GDP-L-fucose + nLc6Cer -> GDP + H+ + V3Fuc-nLc6Cer  (Golgi apparatus)
   Genes: FUT9 Closed in the default model.

35. MAR08333, EC 2.4.1.-
   GDP-L-fucose + V3Fuc-nLc6Cer -> fucfuc132galacglcgal14acglcgalgluside heparan sulfate + GDP + H+  (Golgi apparatus)
   Genes: FUT9 Closed in the default model.

36. MAR08334, EC 2.4.1.-
   GDP-L-fucose + nLc6Cer -> GDP + H+ + III3Fuc-nLc6Cer  (Golgi apparatus)
   Genes: FUT9 Closed in the default model.

37. MAR08337, EC 2.4.99.10
   CMP-N-acetylneuraminate + nLc6Cer -> CMP + H+ + VI3NeuAc-nLc6Cer  (Golgi apparatus)
   Genes: ST3GAL6 Closed in the default model.

38. MAR08280, EC 2.4.1.69
   GDP-L-fucose + lactoneotetraosylceramide -> GDP + H+ + type II H glycolipid  (Golgi apparatus)
   Genes: FUT1 or FUT2 Closed in the default model.

39. MAR08281, EC 2.4.1.40
   type II H glycolipid + UDP-galactose -> galfuc12gal14acglcgalgluside heparan sulfate + H+ + UDP  (Golgi apparatus)
   Genes: ABO Closed in the default model.

40. MAR08284, EC 2.4.1.40
   type II H glycolipid + UDP-N-acetyl-D-galactosamine -> acgalfuc12gal14acglcgalgluside heparan sulfate + H+ + UDP  (Golgi apparatus)
   Genes: ABO Closed in the default model.

41. MAR08285, EC 2.4.1.-
   acgalfuc12gal14acglcgalgluside heparan sulfate + UDP-galactose -> galacgalfuc12gal14acglcgalgluside heparan sulfate + H+ + UDP  (Golgi apparatus)
   Genes: B3GNT3 Closed in the default model.

42. MAR08286, EC 2.4.1.69
   galacgalfuc12gal14acglcgalgluside heparan sulfate + GDP-L-fucose -> GDP + H+ + type III H glycolipid  (Golgi apparatus)
   Genes: FUT1 or FUT2 Closed in the default model.

43. MAR08288, EC 2.4.1.40
   type III H glycolipid + UDP-N-acetyl-D-galactosamine -> H+ + type III A glycolipid + UDP  (Golgi apparatus)
   Genes: ABO Closed in the default model.

44. MAR08287, EC 2.4.1.-
   GDP-L-fucose + type II H glycolipid -> GDP + glycolipid + H+  (Golgi apparatus)
   Genes: FUT9 Closed in the default model.

45. Alpha- (1, 3)-Fucosyltransferase (MAR01141), EC 2.4.1.152
   GDP-L-fucose + type II H glycolipid -> GDP + H+ + Ley Glycolipid  (Golgi apparatus)
   Genes: FUT9
   Evidence: PMID 10386598 Closed in the default model.

46. MAR08322, EC 2.4.1.-
   GDP-L-fucose + lactoneotetraosylceramide -> GDP + H+ + lacto-N-fucopentaosyl-III-ceramide  (Golgi apparatus)
   Genes: FUT9 Closed in the default model.

47. MAR08325, EC 2.4.99.10
   CMP-N-acetylneuraminate + lactoneotetraosylceramide -> CMP + H+ + sialyl-3-paragloboside  (Golgi apparatus)
   Genes: ST3GAL6 Closed in the default model.

48. MAR08326, EC 2.4.1.-
   GDP-L-fucose + sialyl-3-paragloboside -> GDP + H+ + IV3NeuAc,III3Fuc-nLc4Cer  (Golgi apparatus)
   Genes: FUT9 Closed in the default model.

49. MAR08327, EC 2.4.99.-
   CMP-N-acetylneuraminate + sialyl-3-paragloboside -> 3,8-LD1 + CMP + H+  (Golgi apparatus)
   Genes: ST8SIA5 Closed in the default model.

Genes: FUT1, FUT2, ABO, FUT5, FUT6, FUT3, B3GNT5, B3GALT5, B3GNT3, B3GNT2, FUT9, GCNT2, ST3GAL4, ST3GAL3, ST3GAL6, ST8SIA5